Pathway: Metabolic pathways - Thermanaerosceptrum fracticalcis (part 1 of 6)
KEGG pathway tfr01100
Organism: Thermanaerosceptrum fracticalcis (Prokaryotes > Bacteria > Clostridia > Thermanaerosceptrum)
The steps and any description are KEGG's general ones. This genome's genes are matched to them by orthology.
Class: Pathway map

## Fatty acid biosynthesis, elongation (module M00083, complete in this genome)
Step 1: Acetyl-[acyl-carrier protein] + Malonyl-[acyl-carrier protein] <=> Acetoacetyl-[acp]. Acetyl-[acyl-carrier protein] + Malonyl-[acyl-carrier protein] <=> Acetoacetyl-[acp] + CO2 + Acyl-carrier protein (R04355, EC 2.3.1.179). Catalysed by 3-oxoacyl-[acyl-carrier-protein] synthase II: fabF (BR63_06235).
Step 2: Acetoacetyl-[acp] <=> (3R)-3-Hydroxybutanoyl-[acyl-carrier protein]. (3R)-3-Hydroxybutanoyl-[acyl-carrier protein] + NADP+ <=> Acetoacetyl-[acp] + NADPH + H+ (R04533, EC 1.1.1.100). Catalysed by 3-oxoacyl-[acyl-carrier protein] reductase: fabG (BR63_06250), BR63_11870, BR63_18410.
Step 3: (3R)-3-Hydroxybutanoyl-[acyl-carrier protein] <=> But-2-enoyl-[acyl-carrier protein]. (3R)-3-Hydroxybutanoyl-[acyl-carrier protein] <=> But-2-enoyl-[acyl-carrier protein] + H2O (R04428, EC 4.2.1.59). Catalysed by 3-hydroxyacyl-[acyl-carrier-protein] dehydratase: fabZ (BR63_12105).
Step 4: But-2-enoyl-[acyl-carrier protein] <=> Butyryl-[acp]. Butyryl-[acp] + NAD+ <=> But-2-enoyl-[acyl-carrier protein] + NADH + H+ (R04429, EC 1.3.1.9). Catalysed by enoyl-[acyl-carrier protein] reductase II: fabK (BR63_06260), BR63_18860.
Step 5: Butyryl-[acp] + Malonyl-[acyl-carrier protein] <=> 3-Oxohexanoyl-[acp]. Butyryl-[acp] + Malonyl-[acyl-carrier protein] <=> 3-Oxohexanoyl-[acp] + CO2 + Acyl-carrier protein (R04952, EC 2.3.1.179). Catalysed by 3-oxoacyl-[acyl-carrier-protein] synthase II: fabF.
Step 6: 3-Oxohexanoyl-[acp] <=> (3R)-3-Hydroxyhexanoyl-[acyl-carrier protein]. (3R)-3-Hydroxyhexanoyl-[acyl-carrier protein] + NADP+ <=> 3-Oxohexanoyl-[acp] + NADPH + H+ (R04953, EC 1.1.1.100). Catalysed by 3-oxoacyl-[acyl-carrier protein] reductase: fabG, BR63_11870, BR63_18410.
Step 7: (3R)-3-Hydroxyhexanoyl-[acyl-carrier protein] <=> trans-Hex-2-enoyl-[acp]. (3R)-3-Hydroxyhexanoyl-[acyl-carrier protein] <=> trans-Hex-2-enoyl-[acp] + H2O (R04954, EC 4.2.1.59). Catalysed by 3-hydroxyacyl-[acyl-carrier-protein] dehydratase: fabZ.
Step 8: trans-Hex-2-enoyl-[acp] <=> Hexanoyl-[acp]. Hexanoyl-[acp] + NAD+ <=> trans-Hex-2-enoyl-[acp] + NADH + H+ (R04955, EC 1.3.1.9). Catalysed by enoyl-[acyl-carrier protein] reductase II: fabK, BR63_18860.
Step 9: Hexanoyl-[acp] + Malonyl-[acyl-carrier protein] <=> 3-Oxooctanoyl-[acp]. Hexanoyl-[acp] + Malonyl-[acyl-carrier protein] <=> 3-Oxooctanoyl-[acp] + CO2 + Acyl-carrier protein (R04957, EC 2.3.1.179). Catalysed by 3-oxoacyl-[acyl-carrier-protein] synthase II: fabF.
Step 10: 3-Oxooctanoyl-[acp] <=> (3R)-3-Hydroxyoctanoyl-[acyl-carrier protein]. (3R)-3-Hydroxyoctanoyl-[acyl-carrier protein] + NADP+ <=> 3-Oxooctanoyl-[acp] + NADPH + H+ (R04536, EC 1.1.1.100). Catalysed by 3-oxoacyl-[acyl-carrier protein] reductase: fabG, BR63_11870, BR63_18410.
Step 11: (3R)-3-Hydroxyoctanoyl-[acyl-carrier protein] <=> trans-Oct-2-enoyl-[acp]. (3R)-3-Hydroxyoctanoyl-[acyl-carrier protein] <=> trans-Oct-2-enoyl-[acp] + H2O (R04537, EC 4.2.1.59). Catalysed by 3-hydroxyacyl-[acyl-carrier-protein] dehydratase: fabZ.
Step 12: trans-Oct-2-enoyl-[acp] <=> Octanoyl-[acp]. Octanoyl-[acp] + NAD+ <=> trans-Oct-2-enoyl-[acp] + NADH + H+ (R04958, EC 1.3.1.9). Catalysed by enoyl-[acyl-carrier protein] reductase II: fabK, BR63_18860.
Step 13: Octanoyl-[acp] + Malonyl-[acyl-carrier protein] <=> 3-Oxodecanoyl-[acp]. Octanoyl-[acp] + Malonyl-[acyl-carrier protein] <=> 3-Oxodecanoyl-[acp] + CO2 + Acyl-carrier protein (R04960, EC 2.3.1.179). Catalysed by 3-oxoacyl-[acyl-carrier-protein] synthase II: fabF.
Step 14: 3-Oxodecanoyl-[acp] <=> (3R)-3-Hydroxydecanoyl-[acyl-carrier protein]. (3R)-3-Hydroxydecanoyl-[acyl-carrier protein] + NADP+ <=> 3-Oxodecanoyl-[acp] + NADPH (R04534, EC 1.1.1.100). Catalysed by 3-oxoacyl-[acyl-carrier protein] reductase: fabG, BR63_11870, BR63_18410.
Step 15: (3R)-3-Hydroxydecanoyl-[acyl-carrier protein] <=> trans-Dec-2-enoyl-[acp]. (3R)-3-Hydroxydecanoyl-[acyl-carrier protein] <=> trans-Dec-2-enoyl-[acp] + H2O (R04535, EC 4.2.1.59). Catalysed by 3-hydroxyacyl-[acyl-carrier-protein] dehydratase: fabZ.
Step 16: trans-Dec-2-enoyl-[acp] <=> Decanoyl-[acp]. Decanoyl-[acp] + NAD+ <=> trans-Dec-2-enoyl-[acp] + NADH + H+ (R04961, EC 1.3.1.9). Catalysed by enoyl-[acyl-carrier protein] reductase II: fabK, BR63_18860.
Step 17: Decanoyl-[acp] + Malonyl-[acyl-carrier protein] <=> 3-Oxododecanoyl-[acp]. Decanoyl-[acp] + Malonyl-[acyl-carrier protein] <=> 3-Oxododecanoyl-[acp] + CO2 + Acyl-carrier protein (R04963, EC 2.3.1.179). Catalysed by 3-oxoacyl-[acyl-carrier-protein] synthase II: fabF.
Step 18: 3-Oxododecanoyl-[acp] <=> (3R)-3-Hydroxydodecanoyl-[acyl-carrier protein]. (3R)-3-Hydroxydodecanoyl-[acyl-carrier protein] + NADP+ <=> 3-Oxododecanoyl-[acp] + NADPH + H+ (R04964, EC 1.1.1.100). Catalysed by 3-oxoacyl-[acyl-carrier protein] reductase: fabG, BR63_11870, BR63_18410.
Step 19: (3R)-3-Hydroxydodecanoyl-[acyl-carrier protein] <=> trans-Dodec-2-enoyl-[acp]. (3R)-3-Hydroxydodecanoyl-[acyl-carrier protein] <=> trans-Dodec-2-enoyl-[acp] + H2O (R04965, EC 4.2.1.59). Catalysed by 3-hydroxyacyl-[acyl-carrier-protein] dehydratase: fabZ.
Step 20: trans-Dodec-2-enoyl-[acp] <=> Dodecanoyl-[acyl-carrier protein]. Dodecanoyl-[acyl-carrier protein] + NAD+ <=> trans-Dodec-2-enoyl-[acp] + NADH + H+ (R04724, EC 1.3.1.9). Catalysed by enoyl-[acyl-carrier protein] reductase II: fabK, BR63_18860.
Step 21: Dodecanoyl-[acyl-carrier protein] + Malonyl-[acyl-carrier protein] <=> 3-Oxotetradecanoyl-[acp]. Dodecanoyl-[acyl-carrier protein] + Malonyl-[acyl-carrier protein] <=> 3-Oxotetradecanoyl-[acp] + CO2 + Acyl-carrier protein (R04726, EC 2.3.1.179). Catalysed by 3-oxoacyl-[acyl-carrier-protein] synthase II: fabF.
Step 22: 3-Oxotetradecanoyl-[acp] <=> (3R)-3-Hydroxytetradecanoyl-[acyl-carrier protein]. (3R)-3-Hydroxytetradecanoyl-[acyl-carrier protein] + NADP+ <=> 3-Oxotetradecanoyl-[acp] + NADPH + H+ (R04566, EC 1.1.1.100). Catalysed by 3-oxoacyl-[acyl-carrier protein] reductase: fabG, BR63_11870, BR63_18410.
Step 23: (3R)-3-Hydroxytetradecanoyl-[acyl-carrier protein] <=> trans-Tetradec-2-enoyl-[acp]. (3R)-3-Hydroxytetradecanoyl-[acyl-carrier protein] <=> trans-Tetradec-2-enoyl-[acp] + H2O (R04568, EC 4.2.1.59). Catalysed by 3-hydroxyacyl-[acyl-carrier-protein] dehydratase: fabZ.
Step 24: trans-Tetradec-2-enoyl-[acp] <=> Tetradecanoyl-[acp]. Tetradecanoyl-[acp] + NAD+ <=> trans-Tetradec-2-enoyl-[acp] + NADH + H+ (R04966, EC 1.3.1.9). Catalysed by enoyl-[acyl-carrier protein] reductase II: fabK, BR63_18860.
Step 25: Tetradecanoyl-[acp] + Malonyl-[acyl-carrier protein] <=> 3-Oxohexadecanoyl-[acp]. Tetradecanoyl-[acp] + Malonyl-[acyl-carrier protein] <=> 3-Oxohexadecanoyl-[acp] + CO2 + Acyl-carrier protein (R04968, EC 2.3.1.179). Catalysed by 3-oxoacyl-[acyl-carrier-protein] synthase II: fabF.
Step 26: 3-Oxohexadecanoyl-[acp] <=> (3R)-3-Hydroxypalmitoyl-[acyl-carrier protein]. (3R)-3-Hydroxypalmitoyl-[acyl-carrier protein] + NADP+ <=> 3-Oxohexadecanoyl-[acp] + NADPH + H+ (R04543, EC 1.1.1.100). Catalysed by 3-oxoacyl-[acyl-carrier protein] reductase: fabG, BR63_11870, BR63_18410.
Step 27: (3R)-3-Hydroxypalmitoyl-[acyl-carrier protein] <=> trans-Hexadec-2-enoyl-[acp]. (3R)-3-Hydroxypalmitoyl-[acyl-carrier protein] <=> trans-Hexadec-2-enoyl-[acp] + H2O (R04544, EC 4.2.1.59). Catalysed by 3-hydroxyacyl-[acyl-carrier-protein] dehydratase: fabZ.
Step 28: trans-Hexadec-2-enoyl-[acp] <=> Hexadecanoyl-[acp]. Hexadecanoyl-[acp] + NAD+ <=> trans-Hexadec-2-enoyl-[acp] + NADH + H+ (R04969, EC 1.3.1.9). Catalysed by enoyl-[acyl-carrier protein] reductase II: fabK, BR63_18860.

## Cobalamin biosynthesis, anaerobic, uroporphyrinogen III => sirohydrochlorin => cobyrinate a,c-diamide (module M00924, complete in this genome)
Step 1: Uroporphyrinogen III <=> Precorrin 2. 2 S-Adenosyl-L-methionine + Uroporphyrinogen III <=> 2 S-Adenosyl-L-homocysteine + Precorrin 2 (R03194, EC 2.1.1.107). Catalysed by uroporphyrinogen III methyltransferase / synthase: cobA (BR63_05920).
Step 2: Precorrin 2 <=> Sirohydrochlorin. Precorrin 2 + NAD+ <=> Sirohydrochlorin + NADH + H+ (R03947, EC 1.3.1.76). Catalysed by precorrin-2 dehydrogenase: BR63_05935.
Step 3: Sirohydrochlorin <=> Cobalt-sirohydrochlorin. Sirohydrochlorin + Cobalt ion <=> Cobalt-sirohydrochlorin + 2 H+ (R05807, EC 4.99.1.3). Catalysed by sirohydrochlorin cobaltochelatase: BR63_04715.
Step 4: Cobalt-sirohydrochlorin <=> Cobalt-factor III. Cobalt-sirohydrochlorin + S-Adenosyl-L-methionine <=> Cobalt-factor III + S-Adenosyl-L-homocysteine (R05808, EC 2.1.1.151). Catalysed by precorrin-2/cobalt-factor-2 C20-methyltransferase: cobI (BR63_04740).
Step 5: Cobalt-factor III <=> Cobalt-precorrin 4. S-Adenosyl-L-methionine + Cobalt-factor III + Reduced acceptor <=> S-Adenosyl-L-homocysteine + Cobalt-precorrin 4 + Acceptor (R11580, EC 2.1.1.272). Catalysed by precorrin-3B C17-methyltransferase / cobalt-factor III methyltransferase: cobJ (BR63_04725).
Step 6: Cobalt-precorrin 4 <=> Cobalt-precorrin 5A. Cobalt-precorrin 4 + S-Adenosyl-L-methionine <=> Cobalt-precorrin 5A + S-Adenosyl-L-homocysteine (R05810, EC 2.1.1.271). Catalysed by precorrin-4/cobalt-precorrin-4 C11-methyltransferase: cobM (BR63_04735).
Step 7: Cobalt-precorrin 5A <=> Cobalt-precorrin 5B. Cobalt-precorrin 5A + H2O <=> Cobalt-precorrin 5B + Acetaldehyde (R07772, EC 3.7.1.12). Catalysed by cobalt-precorrin 5A hydrolase: BR63_04730.
Step 8: Cobalt-precorrin 5B <=> Cobalt-precorrin 6. Cobalt-precorrin 5B + S-Adenosyl-L-methionine <=> Cobalt-precorrin 6 + S-Adenosyl-L-homocysteine (R07773, EC 2.1.1.195). Catalysed by cobalt-precorrin-5B (C1)-methyltransferase: cbiD (BR63_04755).
Step 9: Cobalt-precorrin 6 <=> Cobalt-dihydro-precorrin 6. Cobalt-precorrin 6 + NADH + H+ <=> Cobalt-dihydro-precorrin 6 + NAD+ (R05812, EC 1.3.1.106). Catalysed by precorrin-6A/cobalt-precorrin-6A reductase: cobK (BR63_04720).
Step 10: Cobalt-dihydro-precorrin 6 <=> Cobalt-precorrin 7. Cobalt-dihydro-precorrin 6 + S-Adenosyl-L-methionine <=> Cobalt-precorrin 7 + S-Adenosyl-L-homocysteine + CO2 (R07774, EC 2.1.1.196). Catalysed by cobalt-precorrin-6B (C15)-methyltransferase: cbiT (BR63_04745).
Step 11: Cobalt-precorrin 7 <=> Cobalt-precorrin 8. Cobalt-precorrin 7 + S-Adenosyl-L-methionine <=> Cobalt-precorrin 8 + S-Adenosyl-L-homocysteine (R07775, EC 2.1.1.289). Catalysed by cobalt-precorrin-7 (C5)-methyltransferase: cbiE (BR63_04750).
Step 12: Cobalt-precorrin 8 <=> Cobyrinate (R05814, EC 5.4.99.60). Catalysed by precorrin-8X/cobalt-precorrin-8 methylmutase: BR63_04710.
Step 13: Cobyrinate <=> Cob(II)yrinate a,c diamide. Cobyrinate + 2 L-Glutamine + 2 ATP + 2 H2O <=> Cob(II)yrinate a,c diamide + 2 L-Glutamate + 2 ADP + 2 Orthophosphate (R05815, EC 6.3.5.11). Catalysed by cobyrinic acid a,c-diamide synthase: BR63_04695, cobB (BR63_06715).

## Valine/isoleucine biosynthesis, pyruvate => valine / 2-oxobutanoate => isoleucine (module M00019, complete in this genome)
Step 1: Pyruvate <=> (S)-2-Acetolactate. (S)-2-Acetolactate + CO2 <=> 2 Pyruvate (R00226, EC 2.2.1.6). Catalysed by acetolactate synthase I/II/III large subunit: ilvB (BR63_10160), ilvB (BR63_10175); acetolactate synthase I/III small subunit: ilvN (BR63_07045), ilvN (BR63_10170).
Step 2: (S)-2-Acetolactate <=> 3-Hydroxy-3-methyl-2-oxobutanoic acid (R05071, EC 1.1.1.86). Catalysed by ketol-acid reductoisomerase: ilvC (BR63_10165).
Step 3: 3-Hydroxy-3-methyl-2-oxobutanoic acid => (R)-2,3-Dihydroxy-3-methylbutanoate. (R)-2,3-Dihydroxy-3-methylbutanoate + NADP+ <=> 3-Hydroxy-3-methyl-2-oxobutanoic acid + NADPH + H+ (R04440, EC 1.1.1.86). Catalysed by ketol-acid reductoisomerase: ilvC.
  Alternative to steps 2-3: (S)-2-Acetolactate => (R)-2,3-Dihydroxy-3-methylbutanoate. (R)-2,3-Dihydroxy-3-methylbutanoate + NADP+ <=> (S)-2-Acetolactate + NADPH + H+ (R04439, EC 1.1.1.86). Catalysed by ketol-acid reductoisomerase: ilvC.
Step 4: (R)-2,3-Dihydroxy-3-methylbutanoate <=> 3-Methyl-2-oxobutanoic acid. (R)-2,3-Dihydroxy-3-methylbutanoate <=> 3-Methyl-2-oxobutanoic acid + H2O (R04441, EC 4.2.1.9). Catalysed by dihydroxy-acid dehydratase: ilvD (BR63_00540), BR63_02865, BR63_08660, ilvD (BR63_10180), BR63_11825, ilvD (BR63_17660), ilvD (BR63_18470).
Step 5: 3-Methyl-2-oxobutanoic acid <=> L-Valine. L-Valine + 2-Oxoglutarate <=> 3-Methyl-2-oxobutanoic acid + L-Glutamate (R01214, EC 2.6.1.42). Catalysed by branched-chain amino acid aminotransferase: BR63_00645, BR63_14155.
Step 6: New starting compound: 2-Oxobutanoate <=> (S)-2-Aceto-2-hydroxybutanoate. Pyruvate + 2-Oxobutanoate <=> (S)-2-Aceto-2-hydroxybutanoate + CO2 (R08648, EC 2.2.1.6). Catalysed by acetolactate synthase I/II/III large subunit: ilvB; acetolactate synthase I/III small subunit: ilvN.
Step 7: (S)-2-Aceto-2-hydroxybutanoate <=> (R)-3-Hydroxy-3-methyl-2-oxopentanoate (R05069, EC 1.1.1.86). Catalysed by ketol-acid reductoisomerase: ilvC.
Step 8: (R)-3-Hydroxy-3-methyl-2-oxopentanoate => (R)-2,3-Dihydroxy-3-methylpentanoate. (R)-2,3-Dihydroxy-3-methylpentanoate + NADP+ <=> (R)-3-Hydroxy-3-methyl-2-oxopentanoate + NADPH + H+ (R05068, EC 1.1.1.86). Catalysed by ketol-acid reductoisomerase: ilvC.
Step 9: (R)-2,3-Dihydroxy-3-methylpentanoate <=> (S)-3-Methyl-2-oxopentanoic acid. (R)-2,3-Dihydroxy-3-methylpentanoate <=> (S)-3-Methyl-2-oxopentanoic acid + H2O (R05070, EC 4.2.1.9). Catalysed by dihydroxy-acid dehydratase: ilvD, BR63_02865, BR63_08660, BR63_11825.
Step 10: (S)-3-Methyl-2-oxopentanoic acid <=> L-Isoleucine. L-Isoleucine + 2-Oxoglutarate <=> (S)-3-Methyl-2-oxopentanoic acid + L-Glutamate (R02199, EC 2.6.1.42). Catalysed by branched-chain amino acid aminotransferase: BR63_00645, BR63_14155.

## De novo purine biosynthesis, PRPP + glutamine => IMP (module M00048, complete in this genome)
Step 1: 5-Phospho-alpha-D-ribose 1-diphosphate + L-Glutamine <=> 5-Phosphoribosylamine. 5-Phosphoribosylamine + Diphosphate + L-Glutamate <=> L-Glutamine + 5-Phospho-alpha-D-ribose 1-diphosphate + H2O (R01072, EC 2.4.2.14). Catalysed by amidophosphoribosyltransferase: BR63_09450.
Step 2: 5-Phosphoribosylamine <=> 5'-Phosphoribosylglycinamide. ATP + 5-Phosphoribosylamine + Glycine <=> ADP + Orthophosphate + 5'-Phosphoribosylglycinamide (R04144, EC 6.3.4.13). Catalysed by phosphoribosylamine---glycine ligase: purD (BR63_09430).
Step 3: 5'-Phosphoribosylglycinamide <=> 5'-Phosphoribosyl-N-formylglycinamide. 10-Formyltetrahydrofolate + 5'-Phosphoribosylglycinamide <=> Tetrahydrofolate + 5'-Phosphoribosyl-N-formylglycinamide (R04325, EC 2.1.2.2). Catalysed by phosphoribosylglycinamide formyltransferase 1: BR63_09440.
Step 4: 5'-Phosphoribosyl-N-formylglycinamide <=> 2-(Formamido)-N1-(5'-phosphoribosyl)acetamidine. ATP + 5'-Phosphoribosyl-N-formylglycinamide + L-Glutamine + H2O <=> ADP + Orthophosphate + 2-(Formamido)-N1-(5'-phosphoribosyl)acetamidine + L-Glutamate (R04463, EC 6.3.5.3). Catalysed by phosphoribosylformylglycinamidine synthase subunit PurS: purS (BR63_09465); phosphoribosylformylglycinamidine synthase subunit PurQ / glutaminase: purQ (BR63_09460); phosphoribosylformylglycinamidine synthase subunit PurL: purL (BR63_09455).
Step 5: 2-(Formamido)-N1-(5'-phosphoribosyl)acetamidine <=> Aminoimidazole ribotide. ATP + 2-(Formamido)-N1-(5'-phosphoribosyl)acetamidine <=> ADP + Orthophosphate + Aminoimidazole ribotide (R04208, EC 6.3.3.1). Catalysed by phosphoribosylformylglycinamidine cyclo-ligase: BR63_09445.
Step 6: Aminoimidazole ribotide <=> 5-Carboxyamino-1-(5-phospho-D-ribosyl)imidazole. ATP + Aminoimidazole ribotide + HCO3- <=> ADP + Orthophosphate + 5-Carboxyamino-1-(5-phospho-D-ribosyl)imidazole (R07404, EC 6.3.4.18). Catalysed by 5-(carboxyamino)imidazole ribonucleotide synthase: purK (BR63_08700).
Step 7: 5-Carboxyamino-1-(5-phospho-D-ribosyl)imidazole <=> 1-(5-Phospho-D-ribosyl)-5-amino-4-imidazolecarboxylate (R07405, EC 5.4.99.18). Catalysed by 5-(carboxyamino)imidazole ribonucleotide mutase: purE (BR63_08705).
Step 8: 1-(5-Phospho-D-ribosyl)-5-amino-4-imidazolecarboxylate <=> 1-(5'-Phosphoribosyl)-5-amino-4-(N-succinocarboxamide)-imidazole. ATP + 1-(5-Phospho-D-ribosyl)-5-amino-4-imidazolecarboxylate + L-Aspartate <=> ADP + Orthophosphate + 1-(5'-Phosphoribosyl)-5-amino-4-(N-succinocarboxamide)-imidazole (R04591, EC 6.3.2.6). Catalysed by phosphoribosylaminoimidazole-succinocarboxamide synthase: BR63_09470.
Step 9: 1-(5'-Phosphoribosyl)-5-amino-4-(N-succinocarboxamide)-imidazole <=> 1-(5'-Phosphoribosyl)-5-amino-4-imidazolecarboxamide. 1-(5'-Phosphoribosyl)-5-amino-4-(N-succinocarboxamide)-imidazole <=> Fumarate + 1-(5'-Phosphoribosyl)-5-amino-4-imidazolecarboxamide (R04559, EC 4.3.2.2). Catalysed by adenylosuccinate lyase: BR63_09475, BR63_15925.
Step 10: 1-(5'-Phosphoribosyl)-5-amino-4-imidazolecarboxamide <=> 1-(5'-Phosphoribosyl)-5-formamido-4-imidazolecarboxamide. 10-Formyltetrahydrofolate + 1-(5'-Phosphoribosyl)-5-amino-4-imidazolecarboxamide <=> Tetrahydrofolate + 1-(5'-Phosphoribosyl)-5-formamido-4-imidazolecarboxamide (R04560, EC 2.1.2.3). Catalysed by phosphoribosylaminoimidazolecarboxamide formyltransferase / IMP cyclohydrolase: purH (BR63_09435).
Step 11: 1-(5'-Phosphoribosyl)-5-formamido-4-imidazolecarboxamide <=> IMP. IMP + H2O <=> 1-(5'-Phosphoribosyl)-5-formamido-4-imidazolecarboxamide (R01127, EC 3.5.4.10). Catalysed by phosphoribosylaminoimidazolecarboxamide formyltransferase / IMP cyclohydrolase: purH.

## Histidine biosynthesis, PRPP => histidine (module M00026, complete in this genome)
Step 1: 5-Phospho-alpha-D-ribose 1-diphosphate <=> 1-(5-Phospho-D-ribosyl)-ATP. 1-(5-Phospho-D-ribosyl)-ATP + Diphosphate <=> ATP + 5-Phospho-alpha-D-ribose 1-diphosphate (R01071, EC 2.4.2.17). Catalysed by ATP phosphoribosyltransferase: BR63_16225; ATP phosphoribosyltransferase regulatory subunit: hisZ (BR63_16220).
Step 2: 1-(5-Phospho-D-ribosyl)-ATP <=> Phosphoribosyl-AMP. 1-(5-Phospho-D-ribosyl)-ATP + H2O <=> Phosphoribosyl-AMP + Diphosphate (R04035, EC 3.6.1.31). Catalysed by phosphoribosyl-AMP cyclohydrolase / phosphoribosyl-ATP pyrophosphohydrolase: BR63_16255.
Step 3: Phosphoribosyl-AMP <=> 5-(5-Phospho-D-ribosylaminoformimino)-1-(5-phosphoribosyl)-imidazole-4-carboxamide. Phosphoribosyl-AMP + H2O <=> 5-(5-Phospho-D-ribosylaminoformimino)-1-(5-phosphoribosyl)-imidazole-4-carboxamide (R04037, EC 3.5.4.19). Catalysed by phosphoribosyl-AMP cyclohydrolase / phosphoribosyl-ATP pyrophosphohydrolase: BR63_16255.
Step 4: 5-(5-Phospho-D-ribosylaminoformimino)-1-(5-phosphoribosyl)-imidazole-4-carboxamide <=> N-(5'-Phospho-D-1'-ribulosylformimino)-5-amino-1-(5''-phospho-D-ribosyl)-4-imidazolecarboxamide (R04640, EC 5.3.1.16). Catalysed by phosphoribosylformimino-5-aminoimidazole carboxamide ribotide isomerase: hisA (BR63_16245).
Step 5: N-(5'-Phospho-D-1'-ribulosylformimino)-5-amino-1-(5''-phospho-D-ribosyl)-4-imidazolecarboxamide <=> D-erythro-1-(Imidazol-4-yl)glycerol 3-phosphate. N-(5'-Phospho-D-1'-ribulosylformimino)-5-amino-1-(5''-phospho-D-ribosyl)-4-imidazolecarboxamide + L-Glutamine <=> D-erythro-1-(Imidazol-4-yl)glycerol 3-phosphate + 1-(5'-Phosphoribosyl)-5-amino-4-imidazolecarboxamide + L-Glutamate (R04558, EC 4.3.2.10). Catalysed by imidazole glycerol-phosphate synthase subunit HisF: hisF (BR63_16250); imidazole glycerol-phosphate synthase subunit HisH: hisH (BR63_16240).
Step 6: D-erythro-1-(Imidazol-4-yl)glycerol 3-phosphate <=> 3-(Imidazol-4-yl)-2-oxopropyl phosphate. D-erythro-1-(Imidazol-4-yl)glycerol 3-phosphate <=> 3-(Imidazol-4-yl)-2-oxopropyl phosphate + H2O (R03457, EC 4.2.1.19). Catalysed by imidazoleglycerol-phosphate dehydratase: hisB (BR63_16235).
Step 7: 3-(Imidazol-4-yl)-2-oxopropyl phosphate <=> L-Histidinol phosphate. L-Histidinol phosphate + 2-Oxoglutarate <=> 3-(Imidazol-4-yl)-2-oxopropyl phosphate + L-Glutamate (R03243, EC 2.6.1.9). Catalysed by histidinol-phosphate aminotransferase: BR63_04645, hisC (BR63_18790).
Step 8: L-Histidinol phosphate <=> L-Histidinol. L-Histidinol phosphate + H2O <=> L-Histidinol + Orthophosphate (R03013, EC 3.1.3.15). Catalysed by histidinol-phosphatase (PHP family): BR63_01460.
Step 9: L-Histidinol <=> L-Histidinal. L-Histidinol + NAD+ <=> L-Histidinal + NADH + H+ (R03012, EC 1.1.1.23). Catalysed by histidinol dehydrogenase: hisD (BR63_16230).
Step 10: L-Histidinal <=> L-Histidine. L-Histidinal + H2O + NAD+ <=> L-Histidine + NADH + H+ (R01163, EC 1.1.1.23). Catalysed by histidinol dehydrogenase: hisD.

## Glycolysis (Embden-Meyerhof pathway), glucose => pyruvate (module M00001, complete in this genome)
Step 1: alpha-D-Glucose <=> alpha-D-Glucose 6-phosphate. ATP + alpha-D-Glucose <=> ADP + alpha-D-Glucose 6-phosphate (R01786, EC 2.7.1.2). Catalysed by glucokinase: BR63_00805.
Step 2: alpha-D-Glucose 6-phosphate <=> D-Fructose 6-phosphate (R13199, EC 5.3.1.9). Catalysed by glucose-6-phosphate isomerase: BR63_00815; glucose-6-phosphate isomerase, archaeal: BR63_12800.
Step 3: D-Fructose 6-phosphate <=> D-Fructose 1,6-bisphosphate. ATP + D-Fructose 6-phosphate <=> ADP + D-Fructose 1,6-bisphosphate (R00756, EC 2.7.1.11). Catalysed by 6-phosphofructokinase 1: pfkA (BR63_17540); ATP-dependent phosphofructokinase / diphosphate-dependent phosphofructokinase: BR63_11970, BR63_15830.
Step 4: D-Fructose 1,6-bisphosphate <=> Glycerone phosphate + D-Glyceraldehyde 3-phosphate (R01068, EC 4.1.2.13). Catalysed by fructose-bisphosphate aldolase, class II: BR63_11975, BR63_12620.
Step 5: Glycerone phosphate <=> D-Glyceraldehyde 3-phosphate. D-Glyceraldehyde 3-phosphate <=> Glycerone phosphate (R01015, EC 5.3.1.1). Catalysed by triosephosphate isomerase (TIM): BR63_11400.
Step 6: D-Glyceraldehyde 3-phosphate <=> 3-Phospho-D-glyceroyl phosphate. D-Glyceraldehyde 3-phosphate + Orthophosphate + NAD+ <=> 3-Phospho-D-glyceroyl phosphate + NADH + H+ (R01061, EC 1.2.1.12). Catalysed by glyceraldehyde 3-phosphate dehydrogenase (phosphorylating): BR63_11410.
Step 7: 3-Phospho-D-glyceroyl phosphate <=> 3-Phospho-D-glycerate. ATP + 3-Phospho-D-glycerate <=> ADP + 3-Phospho-D-glyceroyl phosphate (R01512, EC 2.7.2.3). Catalysed by phosphoglycerate kinase: pgk (BR63_11405).
Step 8: 3-Phospho-D-glycerate <=> 2-Phospho-D-glycerate. 2-Phospho-D-glycerate <=> 3-Phospho-D-glycerate (R01518, EC 5.4.2.12). Catalysed by 2,3-bisphosphoglycerate-independent phosphoglycerate mutase: BR63_11395.
Step 9: 2-Phospho-D-glycerate <=> Phosphoenolpyruvate. 2-Phospho-D-glycerate <=> Phosphoenolpyruvate + H2O (R00658, EC 4.2.1.11). Catalysed by enolase 1/2/3: BR63_11390.
Step 10: Phosphoenolpyruvate <=> Pyruvate. ATP + Pyruvate <=> ADP + Phosphoenolpyruvate (R00200, EC 2.7.1.40). Catalysed by pyruvate kinase: pyk (BR63_16210).

## C5 isoprenoid biosynthesis, non-mevalonate pathway (module M00096, complete in this genome)
Step 1: D-Glyceraldehyde 3-phosphate + Pyruvate <=> 1-Deoxy-D-xylulose 5-phosphate. Pyruvate + D-Glyceraldehyde 3-phosphate <=> 1-Deoxy-D-xylulose 5-phosphate + CO2 (R05636, EC 2.2.1.7). Catalysed by 1-deoxy-D-xylulose-5-phosphate synthase: dxs (BR63_03950).
Step 2: 1-Deoxy-D-xylulose 5-phosphate <=> 2-C-Methyl-D-erythritol 4-phosphate. 2-C-Methyl-D-erythritol 4-phosphate + NADP+ <=> 1-Deoxy-D-xylulose 5-phosphate + NADPH + H+ (R05688, EC 1.1.1.267). Catalysed by 1-deoxy-D-xylulose-5-phosphate reductoisomerase: BR63_05055.
Step 3: 2-C-Methyl-D-erythritol 4-phosphate <=> 4-(Cytidine 5'-diphospho)-2-C-methyl-D-erythritol. 2-C-Methyl-D-erythritol 4-phosphate + CTP <=> 4-(Cytidine 5'-diphospho)-2-C-methyl-D-erythritol + Diphosphate (R05633, EC 2.7.7.60). Catalysed by 2-C-methyl-D-erythritol 4-phosphate cytidylyltransferase: ispD (BR63_14675).
Step 4: 4-(Cytidine 5'-diphospho)-2-C-methyl-D-erythritol <=> 2-Phospho-4-(cytidine 5'-diphospho)-2-C-methyl-D-erythritol. 4-(Cytidine 5'-diphospho)-2-C-methyl-D-erythritol + ATP <=> 2-Phospho-4-(cytidine 5'-diphospho)-2-C-methyl-D-erythritol + ADP (R05634, EC 2.7.1.148). Catalysed by 4-diphosphocytidyl-2-C-methyl-D-erythritol kinase: BR63_14320.
Step 5: 2-Phospho-4-(cytidine 5'-diphospho)-2-C-methyl-D-erythritol <=> 2-C-Methyl-D-erythritol 2,4-cyclodiphosphate. 2-Phospho-4-(cytidine 5'-diphospho)-2-C-methyl-D-erythritol <=> 2-C-Methyl-D-erythritol 2,4-cyclodiphosphate + CMP (R05637, EC 4.6.1.12). Catalysed by 2-C-methyl-D-erythritol 2,4-cyclodiphosphate synthase: BR63_14680.
Step 6: 2-C-Methyl-D-erythritol 2,4-cyclodiphosphate <=> 1-Hydroxy-2-methyl-2-butenyl 4-diphosphate. 2-C-Methyl-D-erythritol 2,4-cyclodiphosphate + 2 Reduced ferredoxin <=> 1-Hydroxy-2-methyl-2-butenyl 4-diphosphate + H2O + 2 Oxidized ferredoxin (R08689, EC 1.17.7.1). Catalysed by (E)-4-hydroxy-3-methylbut-2-enyl-diphosphate synthase: ispG (BR63_05045). Alternatively: 1-Hydroxy-2-methyl-2-butenyl 4-diphosphate + H2O + Oxidized flavodoxin <=> 2-C-Methyl-D-erythritol 2,4-cyclodiphosphate + Reduced flavodoxin (R10859, EC 1.17.7.3). Catalysed by (E)-4-hydroxy-3-methylbut-2-enyl-diphosphate synthase: ispG.
Step 7: 1-Hydroxy-2-methyl-2-butenyl 4-diphosphate <=> Isopentenyl diphosphate. 1-Hydroxy-2-methyl-2-butenyl 4-diphosphate + 2 Reduced ferredoxin + 2 H+ <=> Isopentenyl diphosphate + 2 Oxidized ferredoxin + H2O (R05884, EC 1.17.7.4). Catalysed by 4-hydroxy-3-methylbut-2-en-1-yl diphosphate reductase: BR63_04245.
Step 8: Isopentenyl diphosphate <=> Dimethylallyl diphosphate (R01123, EC 5.3.3.2). Catalysed by isopentenyl-diphosphate Delta-isomerase: BR63_04250, BR63_19075.

## Lysine biosynthesis, DAP aminotransferase pathway, aspartate => lysine (module M00527, complete in this genome)
Step 1: L-Aspartate <=> 4-Phospho-L-aspartate. ATP + L-Aspartate <=> ADP + 4-Phospho-L-aspartate (R00480, EC 2.7.2.4). Catalysed by aspartate kinase: BR63_08915.
Step 2: 4-Phospho-L-aspartate <=> L-Aspartate 4-semialdehyde. L-Aspartate 4-semialdehyde + Orthophosphate + NADP+ <=> 4-Phospho-L-aspartate + NADPH + H+ (R02291, EC 1.2.1.11). Catalysed by aspartate-semialdehyde dehydrogenase: BR63_04920, BR63_08920.
Step 3: L-Aspartate 4-semialdehyde <=> (2S,4S)-4-Hydroxy-2,3,4,5-tetrahydrodipicolinate. L-Aspartate 4-semialdehyde + Pyruvate <=> (2S,4S)-4-Hydroxy-2,3,4,5-tetrahydrodipicolinate + H2O (R10147, EC 4.3.3.7). Catalysed by 4-hydroxy-tetrahydrodipicolinate synthase: dapA (BR63_11140).
Step 4: (2S,4S)-4-Hydroxy-2,3,4,5-tetrahydrodipicolinate <=> 2,3,4,5-Tetrahydrodipicolinate. 2,3,4,5-Tetrahydrodipicolinate + NAD+ + H2O <=> (2S,4S)-4-Hydroxy-2,3,4,5-tetrahydrodipicolinate + NADH + H+ (R04198, EC 1.17.1.8). Catalysed by 4-hydroxy-tetrahydrodipicolinate reductase: BR63_04925. Alternatively: 2,3,4,5-Tetrahydrodipicolinate + NADP+ + H2O <=> (2S,4S)-4-Hydroxy-2,3,4,5-tetrahydrodipicolinate + NADPH + H+ (R04199, EC 1.17.1.8). Catalysed by 4-hydroxy-tetrahydrodipicolinate reductase: BR63_04925.
Step 5: 2,3,4,5-Tetrahydrodipicolinate <=> LL-2,6-Diaminoheptanedioate. LL-2,6-Diaminoheptanedioate + 2-Oxoglutarate <=> 2,3,4,5-Tetrahydrodipicolinate + L-Glutamate + H2O (R07613, EC 2.6.1.83). Catalysed by LL-diaminopimelate aminotransferase: BR63_01560, BR63_06620, BR63_18295.
Step 6: LL-2,6-Diaminoheptanedioate <=> meso-2,6-Diaminoheptanedioate (R02735, EC 5.1.1.7). Catalysed by diaminopimelate epimerase: BR63_06625, BR63_07050.
Step 7: meso-2,6-Diaminoheptanedioate <=> L-Lysine. meso-2,6-Diaminoheptanedioate <=> L-Lysine + CO2 (R00451, EC 4.1.1.20). Catalysed by diaminopimelate decarboxylase: BR63_12820.

## Shikimate pathway, phosphoenolpyruvate + erythrose-4P => chorismate (module M00022, complete in this genome)
Step 1: Phosphoenolpyruvate + D-Erythrose 4-phosphate <=> 2-Dehydro-3-deoxy-D-arabino-heptonate 7-phosphate. Phosphoenolpyruvate + D-Erythrose 4-phosphate + H2O <=> 2-Dehydro-3-deoxy-D-arabino-heptonate 7-phosphate + Orthophosphate (R01826, EC 2.5.1.54). Catalysed by 3-deoxy-7-phosphoheptulonate synthase: aroF (BR63_04230), aroF (BR63_08160), aroF (BR63_16040), aroF (BR63_18500).
Step 2: 2-Dehydro-3-deoxy-D-arabino-heptonate 7-phosphate <=> 3-Dehydroquinate. 2-Dehydro-3-deoxy-D-arabino-heptonate 7-phosphate <=> 3-Dehydroquinate + Orthophosphate (R03083, EC 4.2.3.4). Catalysed by 3-dehydroquinate synthase: BR63_16065.
Step 3: 3-Dehydroquinate <=> 3-Dehydroshikimate. 3-Dehydroquinate <=> 3-Dehydroshikimate + H2O (R03084, EC 4.2.1.10). Catalysed by 3-dehydroquinate dehydratase II: aroQ (BR63_03830).
Step 4: 3-Dehydroshikimate <=> Shikimate. Shikimate + NADP+ <=> 3-Dehydroshikimate + NADPH + H+ (R02413, EC 1.1.1.25). Catalysed by shikimate dehydrogenase: aroE (BR63_16055).
Step 5: Shikimate <=> Shikimate 3-phosphate. ATP + Shikimate <=> ADP + Shikimate 3-phosphate (R02412, EC 2.7.1.71). Catalysed by shikimate kinase: BR63_03745, BR63_08195.
Step 6: Shikimate 3-phosphate <=> 5-O-(1-Carboxyvinyl)-3-phosphoshikimate. Phosphoenolpyruvate + Shikimate 3-phosphate <=> Orthophosphate + 5-O-(1-Carboxyvinyl)-3-phosphoshikimate (R03460, EC 2.5.1.19). Catalysed by 3-phosphoshikimate 1-carboxyvinyltransferase: aroA (BR63_16050).
Step 7: 5-O-(1-Carboxyvinyl)-3-phosphoshikimate <=> Chorismate. 5-O-(1-Carboxyvinyl)-3-phosphoshikimate <=> Chorismate + Orthophosphate (R01714, EC 4.2.3.5). Catalysed by chorismate synthase: aroC (BR63_16060).

## UDP-MurNAc biosynthesis, Fru-6P => UDP-MurNAc (module M00995, complete in this genome)
Step 1: D-Fructose 6-phosphate <=> D-Glucosamine 6-phosphate. L-Glutamine + D-Fructose 6-phosphate <=> L-Glutamate + D-Glucosamine 6-phosphate (R00768, EC 2.6.1.16). Catalysed by glutamine---fructose-6-phosphate transaminase (isomerizing): glmS (BR63_09425).
Step 2: D-Glucosamine 6-phosphate <=> alpha-D-Glucosamine 1-phosphate. alpha-D-Glucosamine 1-phosphate <=> D-Glucosamine 6-phosphate (R02060, EC 5.4.2.10). Catalysed by phosphoglucosamine mutase: BR63_09905.
Step 3: alpha-D-Glucosamine 1-phosphate <=> N-Acetyl-alpha-D-glucosamine 1-phosphate. Acetyl-CoA + alpha-D-Glucosamine 1-phosphate <=> CoA + N-Acetyl-alpha-D-glucosamine 1-phosphate (R05332, EC 2.3.1.157). Catalysed by bifunctional UDP-N-acetylglucosamine pyrophosphorylase / glucosamine-1-phosphate N-acetyltransferase: glmU (BR63_14345).
Step 4: N-Acetyl-alpha-D-glucosamine 1-phosphate <=> UDP-N-acetyl-alpha-D-glucosamine. UTP + N-Acetyl-alpha-D-glucosamine 1-phosphate <=> Diphosphate + UDP-N-acetyl-alpha-D-glucosamine (R00416, EC 2.7.7.23). Catalysed by bifunctional UDP-N-acetylglucosamine pyrophosphorylase / glucosamine-1-phosphate N-acetyltransferase: glmU.
Step 5: UDP-N-acetyl-alpha-D-glucosamine <=> UDP-N-acetyl-3-(1-carboxyvinyl)-D-glucosamine. Phosphoenolpyruvate + UDP-N-acetyl-alpha-D-glucosamine <=> UDP-N-acetyl-3-(1-carboxyvinyl)-D-glucosamine + Orthophosphate (R00660, EC 2.5.1.7). Catalysed by UDP-N-acetylglucosamine 1-carboxyvinyltransferase: murA (BR63_02350), murA (BR63_12405).
Step 6: UDP-N-acetyl-3-(1-carboxyvinyl)-D-glucosamine <=> UDP-N-acetylmuramate. UDP-N-acetylmuramate + NAD+ <=> UDP-N-acetyl-3-(1-carboxyvinyl)-D-glucosamine + NADH + H+ (R03191, EC 1.3.1.98). Catalysed by UDP-N-acetylmuramate dehydrogenase: murB (BR63_02345). Alternatively: UDP-N-acetylmuramate + NADP+ <=> UDP-N-acetyl-3-(1-carboxyvinyl)-D-glucosamine + NADPH + H+ (R03192, EC 1.3.1.98). Catalysed by UDP-N-acetylmuramate dehydrogenase: murB.

## Tryptophan biosynthesis, chorismate => tryptophan (module M00023, complete in this genome)
Step 1: Chorismate <=> Anthranilate. Chorismate + Ammonia <=> Anthranilate + Pyruvate + H2O (R00985, EC 4.1.3.27). Catalysed by anthranilate synthase component I: trpE (BR63_08170); anthranilate synthase component II: BR63_08165. Alternatively: Chorismate + L-Glutamine <=> Anthranilate + Pyruvate + L-Glutamate (R00986, EC 4.1.3.27). Catalysed by anthranilate synthase component I: trpE; anthranilate synthase component II: BR63_08165.
Step 2: Anthranilate <=> N-(5-Phospho-D-ribosyl)anthranilate. N-(5-Phospho-D-ribosyl)anthranilate + Diphosphate <=> Anthranilate + 5-Phospho-alpha-D-ribose 1-diphosphate (R01073, EC 2.4.2.18). Catalysed by anthranilate phosphoribosyltransferase: trpD (BR63_08155).
Step 3: N-(5-Phospho-D-ribosyl)anthranilate <=> 1-(2-Carboxyphenylamino)-1-deoxy-D-ribulose 5-phosphate (R03509, EC 5.3.1.24). Catalysed by phosphoribosylanthranilate isomerase: BR63_04225, BR63_08145.
